Pentose and glucuronate interconversions in Klebsiella pneumoniae subsp pneumoniae KPNIH21
Subsystem of AGORA2 Klebsiella pneumoniae subsp pneumoniae KPNIH21, a genome-scale metabolic model of Klebsiella pneumoniae subsp pneumoniae KPNIH21, version 2.01. It holds 34 reactions and 68 genes.
Reactions are grouped by the subsystem they have in other AGORA2 strains.

1. 2-dehydro-3-deoxy-D-pentonate aldolase (2DDPENGAL)
   2-Dehydro-3-deoxy-L-pentonate <=> glycolaldehyde + Pyruvate  (cytoplasm)
   Genes: WP_004151527.1 or WP_002887558.1

2. 2-Dehydro-3-deoxy-D-fuconate glycolaldehyde (DHDOFGA)
   2-Dehydro-3-deoxy-D-fuconate <=> (R)-lactaldehyde + Pyruvate  (cytoplasm)
   Genes: WP_004151527.1 or WP_002887558.1

3. lacaldehyde reductase (R-propane-1,2-diol forming) (LCARR), EC 1.1.1.77
   H+ + (R)-lactaldehyde + NADH <=> (R)-propane-1,2-diol + NAD+  (cytoplasm)
   Genes: KPNIH21_RS02615 or WP_004151075.1 or WP_002882871.1

4. Lacaldehyde reductase (R-propane-1,2-diol forming), NADPH (LCARRy), EC 1.1.1.21
   H+ + (R)-lactaldehyde + NADPH <=> (R)-propane-1,2-diol + NADP+  (cytoplasm)
   Genes: KPNIH21_RS03540

5. arabinose-5-phosphate isomerase (A5PISO), EC 5.3.1.13
   D-ribulose 5-phosphate(2-) <=> D-Arabinose 5-phosphate  (cytoplasm)
   Genes: KPNIH21_RS15010

6. ATP:D-arabinose 5-phosphotransferase (ARABDPT)
   D-Arabinose + ATP <=> ADP + D-Arabinose 5-phosphate + H+  (cytoplasm)
   Genes: KPNIH21_RS18425 or KPNIH21_RS17420

7. D-arabitol dehydrogenase (ABTDG), EC 1.1.1.11
   D-Arabitol + NAD+ <=> H+ + NADH + D-xylulose  (cytoplasm)
   Genes: WP_002912678.1 or KPNIH21_RS25575 or KPNIH21_RS25575 or WP_002912678.1

8. xylose isomerase (XYLI1), EC 5.3.1.5
   aldehydo-D-xylose <=> D-xylulose  (cytoplasm)
   Genes: WP_002891476.1 or KPNIH21_RS08475 or KPNIH21_RS06910 or WP_002923185.1 or WP_002914200.1 or WP_002922139.1 or KPNIH21_RS16125 or WP_002884631.1

9. L-arabinitol:NADP oxidoreductase (ABTOXy), EC 1.1.1.21
   L-arabinitol + NADP+ <=> L-arabinose + H+ + NADPH  (cytoplasm)

10. L-arabinose isomerase (ARAI), EC 5.3.1.4
   L-arabinose <=> L-Ribulose  (cytoplasm)
   Genes: KPNIH21_RS10010 or WP_002888357.1 or KPNIH21_RS20100 or KPNIH21_RS19155 or WP_002903312.1

11. altronate hydrolase (ALTRH), EC 4.2.1.7
   D-Altronate => 2-Dehydro-3-deoxy-D-gluconate + H2O  (cytoplasm)
   Genes: KPNIH21_RS05175 or WP_002917898.1

12. 2-dehydro-3-deoxygluconokinase (DDGLK), EC 2.7.1.178, 2.7.1.45
   2-Dehydro-3-deoxy-D-gluconate + ATP => 2-Dehydro-3-deoxy-D-gluconate 6-phosphate + ADP + H+  (cytoplasm)
   Genes: KPNIH21_RS22705

13. 2-deoxy-D-gluconate 3-dehydrogenase (DGC3D2)
   2-Dehydro-3-deoxy-D-gluconate + NAD+ <=> 2,5-Diketo-3-deoxy-D-gluconate + H+ + NADH  (cytoplasm)
   Genes: WP_002901621.1 or WP_002916003.1 or KPNIH21_RS13855 or KPNIH21_RS10315

14. ATP:D-glucuronate 1-phosphotransferase (DGRNTPT)
   ATP + D-glucuronate <=> 1-Phospho-alpha-D-glucuronate + ADP  (cytoplasm)
   Genes: KPNIH21_RS25595

15. 2-dehydro-L-gulonate reductase (NADPH) (DHGR)
   2-Dehydro-L-gulonate + H+ + NADPH <=> L-Idonate + NADP+  (cytoplasm)
   Genes: WP_002908287.1 or WP_002908285.1

16. 2-deoxy-D-gluconate 3-dehydrogenase (DOGDH)
   2-Deoxy-D-gluconate + NAD+ <=> 3-Dehydro-2-deoxy-D-gluconate + H+ + NADH  (cytoplasm)
   Genes: WP_002901621.1 or WP_002916003.1 or KPNIH21_RS13855 or KPNIH21_RS10315

17. D ribose aldose ketose isomerase (DRIBI)
   D-ribose <=> D-ribulose  (cytoplasm)
   Genes: KPNIH21_RS10210

18. ribitol dehydrogenase (RBTDG), EC 1.1.1.56
   NAD+ + D-ribitol <=> H+ + NADH + D-ribulose  (cytoplasm)
   Genes: KPNIH21_RS25590 or KPNIH21_RS25590

19. L-Galactono-1,4-lactone:oxygen 3-oxidoreductase (GLACOR)
   L-Galactono-1,4-lactone + O2 <=> L-ascorbate + Hydrogen peroxide + H+  (cytoplasm)
   Genes: WP_002883453.1

20. D-Galactono-1,4-lactone hydroxyacylhydrolase (GLHAH)
   gamma-D-Galactonolactone + H2O <=> D-Galactonate + H+  (cytoplasm)
   Genes: WP_002889433.1 or WP_002910438.1

21. ATP:D-galacturonate 1-phosphotransferase (GLRNTPT)
   ATP + D-Galacturonate <=> ADP + D-Galacturonate 1-phosphate  (cytoplasm)
   Genes: WP_002912442.1

22. glucuronate isomerase (D-glucuronate) (GUI1), EC 5.3.1.12
   D-glucuronate <=> D-Fructuronate  (cytoplasm)
   Genes: KPNIH21_RS05180 or WP_002917899.1

23. Mannonate oxidoreductase (MANAO), EC 1.1.1.57
   D-Mannonate + NAD+ <=> D-Fructuronate + H+ + NADH  (cytoplasm)
   Genes: WP_004151120.1 or KPNIH21_RS05470 or WP_002903726.1

24. glucuronate isomerase (D-galacturonate) (GUI2), EC 5.3.1.12
   D-Galacturonate <=> D-Tagaturonate  (cytoplasm)
   Genes: WP_002917899.1 or KPNIH21_RS05180

25. tagaturonate reductase (TAGURr), EC 1.1.1.58
   D-Altronate + NAD+ <=> H+ + NADH + D-Tagaturonate  (cytoplasm)
   Genes: KPNIH21_RS19250 or KPNIH21_RS17460 or WP_002904602.1 or WP_002887601.1

26. 3-keto-L-gulonate 6-phosphate decarboxylase (KG6PDC), EC 4.1.1.85
   3-keto-L-gulonate-6-phosphate + H+ => CO2 + L-Xylulose 5-phosphate  (cytoplasm)
   Genes: KPNIH21_RS16870

27. L-ribulose-5-phosphate 3-epimerase (RB5PE)
   L-Ribulose 5-phosphate <=> L-Xylulose 5-phosphate  (cytoplasm)
   Genes: KPNIH21_RS16875 or WP_002914015.1 or KPNIH21_RS27450

28. D-mannonate hydrolyase (MNNH), EC 4.2.1.8
   D-Mannonate => 2-Dehydro-3-deoxy-D-gluconate + H2O  (cytoplasm)
   Genes: KPNIH21_RS25875 or WP_002918448.1 or KPNIH21_RS15075 or WP_002912952.1 or KPNIH21_RS18190

29. ATP:D-ribulose-5-phosphate 1-phosphotransferase (PRKIN), EC 2.7.1.19
   ATP + D-ribulose 5-phosphate(2-) <=> ADP + H+ + D-Ribulose 1,5-bisphosphate  (cytoplasm)
   Genes: WP_002920153.1 or KPNIH21_RS17685

30. L-ribulose-phosphate 4-epimerase (RBP4E), EC 5.1.3.4
   L-Ribulose 5-phosphate <=> D-xylulose 5-phosphate(2-)  (cytoplasm)
   Genes: KPNIH21_RS10015 or WP_002885687.1 or WP_002888353.1

31. Rhamnulokinase (RMK2), EC 2.7.1.5
   ATP + L-xylulose <=> ADP + H+ + L-Xylulose 1-phosphate  (cytoplasm)
   Genes: WP_002882885.1 or KPNIH21_RS06145

32. UDP galactose:undecaprenyl-phosphate galactose phosphotransferase (UCPGPT)
   Undecaprenyl phosphate + UDP-D-galactose(2-) <=> alpha-D-Galactosyl-diphosphoundecaprenol + UMP  (cytoplasm)
   Genes: KPNIH21_RS25410

33. UDP-glucose 4,6-hydro-lyase (UDP-4-dehydro-6-deoxy-D-glucose-forming) (UDPG46HL)
   UDPglucose <=> H2O + UDP-4-dehydro-6-deoxy-D-glucose  (cytoplasm)
   Genes: WP_002918448.1 or WP_002912952.1 or KPNIH21_RS15075 or KPNIH21_RS25875

34. UDPglucoseNAD+ oxidoreductase (UDPGDr), EC 1.1.1.22
   H2O + 2 NAD+ + UDPglucose <=> 3 H+ + 2 NADH + UDP-D-glucuronate  (cytoplasm)
   Genes: WP_004152483.1 or KPNIH21_RS25365